Organism: Saccharomyces cerevisiae S288C
Source: YMDB

Reactions of these enzymes among the pathway's metabolites
1. PA(14:1(11Z)/14:1(9Z)) + Hydrogen Ion + Cytidine triphosphate => Pyrophosphate + CDP-DG(14:1(11Z)/14:1(9Z)); enzyme: Phosphatidate cytidylyltransferase (CDS1), Phosphatidate cytidylyltransferase, mitochondrial (TAM41)
2. CDP-DG(14:1(11Z)/14:1(9Z)) + Glycerol 3-phosphate => PGP(16:0/16:0) + Hydrogen Ion + Cytidine monophosphate; enzyme: CDP-diacylglycerol--glycerol-3-phosphate 3-phosphatidyltransferase (PGS1)
3. PGP(16:0/16:0) + water => phosphate + PG(16:0/16:0); enzyme: Phosphatidylglycerophosphatase GEP4, mitochondrial (GEP4)
4. PG(16:0/16:0) + CDP-DG(15:1(11Z)/25:1(11Z)) => Cytidine monophosphate + Hydrogen Ion + CL(14:1(11Z)/14:1(9Z)/15:1(11Z)/25:1(11Z)); enzyme: Cardiolipin synthase (CRD1)
5. CL(14:1(11Z)/14:1(9Z)/15:1(11Z)/25:1(11Z)) => 1-MLCL(0:0/16:0/16:0/16:0); enzyme: Cld1p (N1P9W4)
6. 2-MLCL(16:0/16:0/16:0/0:0) => CL(14:1(11Z)/14:1(9Z)/15:1(11Z)/25:1(11Z)); enzyme: Taz1p (N1NWI7)

Proteins
Probable 1-acyl-sn-glycerol-3-phosphate acyltransferase (SLC1, YDL052C, P33333); Glycerol-3-phosphate O-acyltransferase 1 (GPT1, YBL011W, P32784); Glycerol-3-phosphate O-acyltransferase 2 (GPT2, YKR067W, P36148); Lysophospholipid acyltransferase (ALE1, YOR175C, Q08548); CDP-diacylglycerol--glycerol-3-phosphate 3-phosphatidyltransferase (PGS1, YCL004W, P25578); Phosphatidate cytidylyltransferase (CDS1, YBR029C, P38221); Cardiolipin synthase (CRD1, YDL142C, Q07560); Lipase 5 (TGL5, YOR081C, Q12043); Lipase 4 (TGL4, YKR089C, P36165); Phosphatidylglycerophosphatase GEP4, mitochondrial (GEP4, YHR100C, P38812); Taz1p (N1NWI7); Cld1p (N1P9W4); Mitochondrial distribution and morphology protein 35 (MDM35, YKL053C-A, O60200); Mitochondrial distribution and morphology protein 10 (MDM10, YAL010C, P18409); Maintenance of mitochondrial morphology protein 1 (MMM1, YLL006W, P41800); Mitochondrial distribution and morphology protein 34 (MDM34, YGL219C, P53083); Phosphatidate cytidylyltransferase, mitochondrial (TAM41, YGR046W, P53230); Protein UPS1, mitochondrial (UPS1, YLR193C, Q05776); Lysophosphatidic acid:oleoyl-CoA acyltransferase 1 (LOA1, YPR139C, Q06508); Mitochondrial distribution and morphology protein 12 (MDM12, YOL009C, Q92328)

Metabolites
Coenzyme A; Glycerol 3-phosphate; Pyrophosphate; LPA(16:0/0:0); Cytidine triphosphate; Palmityl-CoA; Dihydroxyacetone phosphate; Cytidine monophosphate; NADPH; NADP; hexadec-2-enoyl-CoA; palmitoyl-CoA; hydron; water; phosphate; PA(16:0/16:1(9Z)); CL(14:1(11Z)/14:1(9Z)/15:1(11Z)/25:1(11Z)); 1-MLCL(0:0/16:0/16:0/16:0); 2-MLCL(16:0/16:0/16:0/0:0); CDP-DG(14:1(11Z)/14:1(9Z)); CDP-DG(15:1(11Z)/25:1(11Z)); PA(14:1(11Z)/14:1(9Z)); PGP(16:0/16:0); PG(16:0/16:0); Glycerone phosphate

Pathway: Cardiolipin Biosynthesis CL(14:1(11Z)/14:1(9Z)/15:1(11Z)/25:1(11Z)) (PW009554)